Model Exported from COBRA Toolbox (hongzhonglu/yeast_GEM_multi_omics_analysis): Pyrimidine metabolism
Organism: Saccharomyces cerevisiae S288C
48 reactions and 21 genes.

1. carbamoyl-phosphate synthase (glutamine-hydrolysing) (r_0250)
   2 ATP + bicarbonate + H2O + L-glutamine → 2 ADP + carbamoyl phosphate + 2 H+ + L-glutamate + phosphate  (cytoplasm)
   Genes: URA2 [YJL130C] and CPA2 [YJR109C] and CPA1 [YOR303W]

2. aspartate carbamoyltransferase (r_0214)
   carbamoyl phosphate + L-aspartate → H+ + N-carbamoyl-L-aspartate + phosphate  (cytoplasm)
   Genes: URA2 [YJL130C]

3. dihydroorotase (r_0349)
   (S)-dihydroorotate + H2O ⇌ H+ + N-carbamoyl-L-aspartate  (cytoplasm)
   Genes: URA4 [YLR420W]

4. dCMP deaminase (r_0326)
   dCMP + H+ + H2O ⇌ ammonium + dUMP  (cytoplasm)
   Genes: DCD1 [YHR144C]

5. thymidylate synthase (r_1045)
   5,10-methylenetetrahydrofolate + dUMP → dihydrofolic acid + dTMP  (cytoplasm)
   Genes: CDC21 [YOR074C]

6. uridylate kinase (dUMP) (r_1079)
   ATP + dUMP → ADP + dUDP  (cytoplasm)
   Genes: URA6 [YKL024C]

7. nucleoside diphosphate kinase (r_0803)
   ATP + dUDP ⇌ ADP + dUTP  (cytoplasm)
   Genes: YNK1 [YKL067W]

8. 5'-nucleotidase (dUMP) (r_1618)
   dUMP + H2O → 2'-deoxyuridine + phosphate  (cytoplasm)

9. deoxyuridine kinase (ATP:deoxyuridine) (r_1734)
   2'-deoxyuridine + ATP → ADP + dUMP + H+  (cytoplasm)

10. dihydoorotic acid dehydrogenase (r_0453)
   (S)-dihydroorotate + fumarate → orotate + succinate  (cytoplasm)
   Genes: URA1 [YKL216W]

11. orotate phosphoribosyltransferase (r_0820)
   diphosphate + orotidine 5'-(dihydrogen phosphate) ⇌ orotate + PRPP  (cytoplasm)
   Genes: URA5 [YML106W] or URA10 [YMR271C]

12. nucleoside diphosphatase (r_0790)
   H2O + UDP → H+ + phosphate + UMP  (cytoplasm)
   Genes: YND1 [YER005W]

13. UMP kinase (r_1072)
   ATP + UMP → ADP + UDP  (cytoplasm)
   Genes: URA6 [YKL024C]

14. nucleoside diphosphatase (r_0791)
   H2O + UDP → H+ + phosphate + UMP  (cytoplasm)
   Genes: GDA1 [YEL042W]

15. nucleoside diphosphate kinase (r_0799)
   ATP + dTDP → ADP + dTTP  (cytoplasm)
   Genes: YNK1 [YKL067W]

16. nucleoside-diphosphate kinase (ATP:UDP) (r_0811)
   ATP + UDP → ADP + UTP  (cytoplasm)
   Genes: YNK1 [YKL067W]

17. CTP synthase (NH3) (r_0307)
   ammonium + ATP + UTP → ADP + CTP + 2 H+ + phosphate  (cytoplasm)
   Genes: URA7 [YBL039C] or URA8 [YJR103W]

18. nucleoside triphosphatase (r_0806)
   CTP + H2O → CDP + H+ + phosphate  (cytoplasm)
   Genes: YND1 [YER005W]

19. nucleoside diphosphatase (r_0792)
   CDP + H2O → CMP + H+ + phosphate  (cytoplasm)
   Genes: YND1 [YER005W]

20. nucleoside diphosphate kinase (r_0795)
   ATP + CDP → ADP + CTP  (cytoplasm)
   Genes: YNK1 [YKL067W]

21. ribonucleoside-triphosphate reductase (CTP) (r_0971)
   CTP + H+ + TRX1 → dCTP + H2O + TRX1 disulphide  (cytoplasm)
   Genes: TRX2 [YGR209C]
   Note: alternative MetaNetX ID MNXR137378 (PR #220) | model.S(601,742) curated (PR #222)

22. ribonucleotide reductase (r_0976)
   CDP + H+ + TRX1 → dCDP + H2O + TRX1 disulphide  (cytoplasm)
   Genes: RNR1 [YER070W] or RNR4 [YGR180C] or RNR3 [YIL066C] or RNR2 [YJL026W]
   Note: alternative MetaNetX ID MNXR137339 (PR #220) | model.S(601,747) curated (PR #222)

23. nucleoside diphosphate kinase (r_0797)
   ATP + dCDP → ADP + dCTP  (cytoplasm)
   Genes: YNK1 [YKL067W]

24. cytidylate kinase (dCMP) (r_1704)
   ATP + dCMP ⇌ ADP + dCDP  (cytoplasm)
   Genes: URA6 [YKL024C]

25. nucleoside triphosphatase (r_0805)
   H2O + UTP → H+ + phosphate + UDP  (cytoplasm)
   Genes: YND1 [YER005W]

26. ribonucleoside-triphosphate reductase (UTP) (r_0973)
   H+ + UTP + TRX1 → dUTP + H2O + TRX1 disulphide  (cytoplasm)
   Genes: TRX2 [YGR209C]
   Note: alternative MetaNetX ID MNXR137379 (PR #220) | model.S(601,744) curated (PR #222)

27. orotidine-5'-phosphate decarboxylase (r_0821)
   H+ + orotidine 5'-(dihydrogen phosphate) → CO2 + UMP  (cytoplasm)
   Genes: URA3 [YEL021W]

28. ribonucleotide reductase (r_0977)
   CDP + H+ + TRX1 → dCDP + H2O + TRX1 disulphide  (cytoplasm)
   Genes: RNR1 [YER070W] or RNR4 [YGR180C] or RNR3 [YIL066C] or RNR2 [YJL026W]
   Note: alternative MetaNetX ID MNXR137339 (PR #220) | model.S(607,748) curated (PR #222)

29. UMP kinase (r_1073)
   ATP + UMP → ADP + UDP  (cytoplasm)
   Genes: URA6 [YKL024C]

30. uridylate kinase (dUMP) (r_1080)
   ATP + dUMP → ADP + dUDP  (cytoplasm)
   Genes: URA6 [YKL024C]

31. CMP nucleosidase (r_1690)
   CMP + H2O → cytosine + ribose-5-phosphate  (cytoplasm)

32. cytidylate kinase (CMP) (r_1703)
   ATP + CMP → ADP + CDP  (cytoplasm)
   Genes: URA6 [YKL024C]

33. alkaline phosphatase (r_4357)
   H2O + uridine 2'-phosphate → phosphate + uridine  (cytoplasm)

34. pyrimidine-nucleoside phosphorylase (uracil) (r_2031)
   phosphate + uridine ⇌ alpha-D-ribose 1-phosphate(2-) + uracil  (cytoplasm)

35. Uridine 3'-monophosphate phosphohydrolase (r_4359)
   H2O + 3'-UMP → phosphate + uridine  (cytoplasm)

36. alkaline phosphatase (r_4370)
   H2O + cytidine 2'-phosphate → cytidine + phosphate  (cytoplasm)

37. deoxynucleotide 3'-phosphatase (r_4413)
   H2O + thymidine 3'-monophosphate → phosphate + thymidine  (cytoplasm)

38. thymidine kinase (ATP:thymidine) (r_2074)
   ATP + thymidine → ADP + dTMP + H+  (cytoplasm)

39. nucleotide-specific phosphatase (thymidine 5'-monophosphate) (r_4436)
   H2O + thymidine 5'-monophosphate → phosphate + thymidine  (cytoplasm)
   Note: added after the Biolog update (PR #149); thymidine 5'-monophosphate_P Source

40. nucleoside diphosphate kinase (r_4770)
   ATP + CDP → ADP + CTP  (cytoplasm)
   Genes: YNK1 [YKL067W]
   Note: New rxns from databases curation (PR #304)

41. nucleoside diphosphate kinase (r_4771)
   ATP + dADP → ADP + dATP  (cytoplasm)
   Genes: YNK1 [YKL067W]
   Note: New rxns from databases curation (PR #304)

42. nucleoside diphosphate kinase (r_4772)
   ATP + dCDP → ADP + dCTP  (cytoplasm)
   Genes: YNK1 [YKL067W]
   Note: New rxns from databases curation (PR #304)

43. nucleoside diphosphate kinase (r_4773)
   ATP + dGDP → ADP + dGTP  (cytoplasm)
   Genes: YNK1 [YKL067W]
   Note: New rxns from databases curation (PR #304)

44. nucleoside diphosphate kinase (r_4774)
   ATP + dTDP → ADP + dTTP  (cytoplasm)
   Genes: YNK1 [YKL067W]
   Note: New rxns from databases curation (PR #304)

45. nucleoside diphosphate kinase (r_4775)
   ATP + GDP → ADP + GTP  (cytoplasm)
   Genes: YNK1 [YKL067W]
   Note: New rxns from databases curation (PR #304)

46. nucleoside diphosphate kinase (r_4776)
   ATP + IDP → ADP + ITP  (cytoplasm)
   Genes: YNK1 [YKL067W]
   Note: New rxns from databases curation (PR #304)

47. nucleoside diphosphate kinase (r_4777)
   ATP + dIDP ⇌ ADP + dITP  (cytoplasm)
   Genes: YNK1 [YKL067W]
   Note: New rxns from databases curation (PR #304)

48. nucleoside diphosphate kinase (r_4778)
   ATP + dUDP ⇌ ADP + dUTP  (cytoplasm)
   Genes: YNK1 [YKL067W]
   Note: New rxns from databases curation (PR #304)

Genes: URA2, CPA2, CPA1, URA7, URA8, DCD1, URA4, URA1, YND1, GDA1, YNK1, URA5, URA10, URA3, TRX2, RNR1, RNR4, RNR3, RNR2, CDC21, URA6